Organism: Rattus norvegicus
Category: Metabolic

## Summary
A triglyceride (TG, triacylglycerol, TAG, or triacylglyceride) is an ester derived from glycerol and three fatty acids. Triglycerides are the main constituents of body fat in humans and other animals, as well as vegetable fat. They are also present in the blood to enable the bidirectional transference of adipose fat and blood glucose from the liver, and are a major component of human skin oils (Wikipedia). De novo biosynthesis of triglycerides is also known as the phosphatidic acid pathway, and it is mainly associated with the liver and adipose tissue. All membrane-localized enzymes are coloured dark green in the image. First, dihydroxyacetone phosphate (or glycerone phosphate) from glycolysis is used by the cytosolic enzyme glycerol-3-phosphate dehydrogenase [NAD(+)] to synthesize sn-glycerol 3-phosphate. Second, the mitochondrial outer membrane enzyme glycerol-3-phosphate acyltransferase esterifies an acyl-group to the sn-1 position of sn-glycerol 3-phosphate to form 1-acyl-sn-glycerol 3-phosphate (lysophosphatidic acid or LPA). The next three steps are localized to the endoplasmic reticulum membrane. The enzyme 1-acyl-sn-glycerol-3-phosphate acyltransferase converts LPA into phosphatidic acid (1,2-diacyl-sn-glycerol 3-phosphate) by esterifying an acyl-group to the sn-2 position of the glycerol backbone. Next, magnesium-dependent phosphatidate phosphatase catalyzes the conversion of phosphatidic acid into diacylglycerol. Last, the enzyme diacylglycerol O-acyltransferase synthesizes triacylglycerol from diacylglycerol and a fatty acyl-CoA.

## Steps
1. NADH + Dihydroxyacetone phosphate + Hydrogen Ion => NAD + Glycerol 3-phosphate; enzyme: Glycerol-3-phosphate dehydrogenase [NAD(+)], cytoplasmic (Gpd1l)
2. Linoleoyl-CoA + Glycerol 3-phosphate => Coenzyme A + LPA(18:2(9Z,12Z)/0:0); enzyme: Glycerol-3-phosphate acyltransferase 2, mitochondrial (Gpat2)
3. Transport: LPA(18:2(9Z,12Z)/0:0) [Mitochondrial Outer Membrane] => LPA(18:2(9Z,12Z)/0:0) [Endoplasmic Reticulum Membrane]
4. Linoleoyl-CoA + LPA(18:2(9Z,12Z)/0:0) => Coenzyme A + PA(18:2(9Z,12Z)/18:2(9Z,12Z)); enzyme: 1-acylglycerol-3-phosphate O-acyltransferase 1
5. Water + PA(18:2(9Z,12Z)/18:2(9Z,12Z)) => DG(18:2(9Z,12Z)/18:2(9Z,12Z)/0:0) + Phosphate; enzyme: Lipin 2
6. DG(18:2(9Z,12Z)/18:2(9Z,12Z)/0:0) + Stearidonoyl-CoA => Coenzyme A + TG(18:2(9Z,12Z)/18:2(9Z,12Z)/18:4(6Z,9Z,12Z,15Z)); enzyme: Diacylglycerol O-acyltransferase (Dgat1)

## Linked pathways
Glycolysis via Dihydroxyacetone phosphate

## Proteins
Glycerol-3-phosphate dehydrogenase [NAD(+)] (Gpd1l, D3ZAP9); Glycerol-3-phosphate acyltransferase 2, mitochondrial (Gpat2, D3ZI76); 1-acylglycerol-3-phosphate O-acyltransferase 1; Lipin 2; Diacylglycerol O-acyltransferase 1 (Dgat1, Q9ERM3)

## Metabolites
Coenzyme A; DG(18:2(9Z,12Z)/18:2(9Z,12Z)/0:0); Dihydroxyacetone phosphate; Glycerol 3-phosphate; Hydrogen Ion; LPA(18:2(9Z,12Z)/0:0); Linoleoyl-CoA; NAD; NADH; PA(18:2(9Z,12Z)/18:2(9Z,12Z)); Phosphate; Stearidonoyl-CoA; TG(18:2(9Z,12Z)/18:2(9Z,12Z)/18:4(6Z,9Z,12Z,15Z)); Water

Pathway: De Novo Triacylglycerol Biosynthesis TG(18:2(9Z,12Z)/18:2(9Z,12Z)/18:4(6Z,9Z,12Z,15Z)) (SMP0090654, PW091674)